A KEGG organism pathway
Organism: Burkholderia sp. PAMC 28687 (Prokaryotes > Bacteria > Betaproteobacteria > Burkholderia)
Genes are placed on KEGG's reference pathway by orthology. The organism may not use every step.

Reaction sequence 1 (genes listed for only part of it):
(1) UDP-N-acetyl-alpha-D-glucosamine => UDP-3-O-(3-hydroxytetradecanoyl)-N-acetylglucosamine. (3R)-3-Hydroxytetradecanoyl-[acyl-carrier protein] + UDP-N-acetyl-alpha-D-glucosamine <=> Acyl-carrier protein + UDP-3-O-(3-hydroxytetradecanoyl)-N-acetylglucosamine (R04567, EC 2.3.1.129). Catalysed by UDP-N-acetylglucosamine acyltransferase: AX768_05810, AX768_17740.
(2) UDP-3-O-(3-hydroxytetradecanoyl)-N-acetylglucosamine => UDP-3-O-(3-hydroxytetradecanoyl)-D-glucosamine. UDP-3-O-(3-hydroxytetradecanoyl)-N-acetylglucosamine + H2O <=> UDP-3-O-(3-hydroxytetradecanoyl)-D-glucosamine + Acetate (R04587, EC 3.5.1.108). Catalysed by UDP-3-O-[3-hydroxymyristoyl] N-acetylglucosamine deacetylase: AX768_13160.
(3) UDP-3-O-(3-hydroxytetradecanoyl)-D-glucosamine => UDP-2,3-bis(3-hydroxytetradecanoyl)glucosamine. UDP-3-O-(3-hydroxytetradecanoyl)-D-glucosamine + (3R)-3-Hydroxytetradecanoyl-[acyl-carrier protein] <=> UDP-2,3-bis(3-hydroxytetradecanoyl)glucosamine + Acyl-carrier protein (R04550, EC 2.3.1.191). Catalysed by UDP-3-O-[3-hydroxymyristoyl] glucosamine N-acyltransferase: AX768_05800.
(4) UDP-2,3-bis(3-hydroxytetradecanoyl)glucosamine => Lipid X. UDP-2,3-bis(3-hydroxytetradecanoyl)glucosamine + H2O <=> UMP + Lipid X (R04549, EC 3.6.1.54). Catalysed by UDP-2,3-diacylglucosamine hydrolase: AX768_05370.
(5) UDP-2,3-bis(3-hydroxytetradecanoyl)glucosamine + Lipid X => Lipid A disaccharide. UDP-2,3-bis(3-hydroxytetradecanoyl)glucosamine + Lipid X <=> UDP + Lipid A disaccharide (R04606, EC 2.4.1.182). Catalysed by lipid-A-disaccharide synthase: AX768_05815.
(6) Lipid A disaccharide => 2,3,2'3'-Tetrakis(3-hydroxytetradecanoyl)-D-glucosaminyl-1,6-beta-D-glucosamine 1,4'-bisphosphate. ATP + Lipid A disaccharide <=> ADP + 2,3,2'3'-Tetrakis(3-hydroxytetradecanoyl)-D-glucosaminyl-1,6-beta-D-glucosamine 1,4'-bisphosphate (R04657, EC 2.7.1.130). Catalysed by tetraacyldisaccharide 4'-kinase: AX768_12390.
(7) 2,3,2'3'-Tetrakis(3-hydroxytetradecanoyl)-D-glucosaminyl-1,6-beta-D-glucosamine 1,4'-bisphosphate => 3-Deoxy-D-manno-octulosonyl-lipid IV(A). 2,3,2'3'-Tetrakis(3-hydroxytetradecanoyl)-D-glucosaminyl-1,6-beta-D-glucosamine 1,4'-bisphosphate + CMP-3-deoxy-D-manno-octulosonate <=> 3-Deoxy-D-manno-octulosonyl-lipid IV(A) + CMP (R04658, EC 2.4.99.12). Catalysed by 3-deoxy-D-manno-octulosonic-acid transferase: AX768_11525.
(8) 3-Deoxy-D-manno-octulosonyl-lipid IV(A) => KDO2-lipid IVA. 3-Deoxy-D-manno-octulosonyl-lipid IV(A) + CMP-3-deoxy-D-manno-octulosonate <=> KDO2-lipid IVA + CMP (R05074, EC 2.4.99.13). Catalysed by 3-deoxy-D-manno-octulosonic-acid transferase: AX768_11525.
(9) KDO2-lipid IVA => Lauroyl-KDO2-lipid IV(A). Dodecanoyl-[acyl-carrier protein] + KDO2-lipid IVA <=> Lauroyl-KDO2-lipid IV(A) + Acyl-carrier protein (R05146, EC 2.3.1.241). Catalysed by Kdo2-lipid IVA lauroyltransferase/acyltransferase: AX768_24330, AX768_25840.
(10) Lauroyl-KDO2-lipid IV(A) => KDO2-lipid A. Reaction R05075. No gene is listed for this step.

Further reactions:
* Lipid IVB => Deacyl-lipid IVB. Lipid IVB + H2O <=> Deacyl-lipid IVB + (R)-3-Hydroxymyristic acid (R12198, EC 3.1.1.-). Catalysed by lipid A 3-O-deacylase: AX768_00650.
* 2,3,2'3'-Tetrakis(3-hydroxytetradecanoyl)-D-glucosaminyl-1,6-beta-D-glucosamine 1,4'-bisphosphate => Deacyl-lipid IVA. 2,3,2'3'-Tetrakis(3-hydroxytetradecanoyl)-D-glucosaminyl-1,6-beta-D-glucosamine 1,4'-bisphosphate + H2O <=> Deacyl-lipid IVA + (R)-3-Hydroxymyristic acid (R12199, EC 3.1.1.-). Catalysed by lipid A 3-O-deacylase: AX768_00650.
* Octadecanoyl-[acyl-carrier protein] + H. pylori KDO2-lipid IVA <=> Stearoyl-KDO2-lipid IVA + Acyl-carrier protein (R12193, EC 2.3.1.-). Catalysed by Kdo2-lipid IVA lauroyltransferase/acyltransferase: AX768_24330, AX768_25840.
* 3-Deoxy-D-manno-octulosonyl-lipid IV(A) + CMP-3-deoxy-D-manno-octulosonate <=> Di[3-deoxy-D-manno-octulosonyl]-lipid IV(A) + CMP (R06285, EC 2.4.99.13). Catalysed by 3-deoxy-D-manno-octulosonic-acid transferase: AX768_11525.

Other genes on the map:
* AX768_11535: lipopolysaccharide heptosyltransferase I [K02841; EC 2.4.99.23]
* AX768_26905: ADP-heptose--LPS heptosyltransferase [K02841; EC 2.4.99.23]
* AX768_02400: ADP-heptose--LPS heptosyltransferase [K02843; EC 2.4.99.24]

The pathway described above: Lipopolysaccharide biosynthesis - Burkholderia sp. PAMC 28687
KEGG pathway bui00540
Class: Metabolism > Glycan biosynthesis and metabolism
